Pathway: Sulfur relay system - Anaplasma phagocytophilum HZ2
KEGG pathway apy04122
Organism: Anaplasma phagocytophilum HZ2 (Prokaryotes > Bacteria > Alphaproteobacteria > Anaplasma)
The steps and any description are KEGG's general ones. This genome's genes are matched to them by orthology.
Class: Genetic Information Processing > Folding, sorting and degradation

[Genes]
  YYU_03190: cysteine desulfurase [K04487; EC 2.8.1.7]
  YYU_03195: cysteine desulfurase [K04487; EC 2.8.1.7]
  YYU_04145: thiouridylase [K00566; EC 2.8.1.13]
  YYU_00340: thiamine biosynthesis protein ThiS [K03154]
